ModelinRefCondition_sqdg181_9_c (bgoli/cbmpy-dev): Transport
Organism: an organism or community that the file does not name
35 reactions.
The model file names no subsystems; reactions are grouped by the subsystem or pathway that their identifiers have in BiGG, VMH, KEGG or MetaCyc, so a group may be only a fragment of its pathway.

reaction | equation | compartment | EC | gene rule | PMID
ETOHtpp | Ethanol [periplasm] <-> Ethanol [cytosol] | several | - | - | -
D-fructose transport in via proton symport (periplasm) | H+ [periplasm] + D-Fructose [periplasm] -> H+ [cytosol] + D-Fructose [cytosol] | several | - | - | -
sucrose ABC transporter (periplasm) | ATP [cytosol] + H2O [cytosol] + Sucrose [periplasm] -> ADP [cytosol] + H+ [cytosol] + Phosphate [cytosol] + Sucrose [cytosol] | several | - | - | -
pyruvate transport via diffusion (periplasm to cytosol) | H+ [periplasm] + Pyruvate [periplasm] <-> H+ [cytosol] + Pyruvate [cytosol] | several | - | - | -
spermidine transport in via proton symport | H+ [periplasm] + Spermidine [periplasm] -> H+ [cytosol] + Spermidine [cytosol] | several | - | - | -
alpha-ketoglutarate transport via diffusion (periplasm to cytosol) | H+ [periplasm] + 2-Oxoglutarate [periplasm] <-> H+ [cytosol] + 2-Oxoglutarate [cytosol] | several | - | - | -
Cobalt (Co+2) ABC transporter (periplasm) | ATP [cytosol] + H2O [cytosol] + Co2+ [periplasm] -> ADP [cytosol] + H+ [cytosol] + Phosphate [cytosol] + Co2+ [cytosol] | several | - | - | -
ARGDH | H2O [cytosol] + L-Arginine [cytosol] + Flavin adenine dinucleotide oxidized [cytosol] -> Ammonium [cytosol] + 5-Guanidino-2-oxopentanoate [cytosol] + FADH2 [extracellular space] | several | - | - | -
Photon transport ext | Photon [extracellular space] <-> Photon [periplasm] | several | - | - | -
Photon transport pp | Photon [periplasm] <-> Photon [cytosol] | several | - | - | -
Copper (Cu+2) ABC transporter (periplasm) | ATP [cytosol] + H2O [cytosol] + Cu2+ [periplasm] -> ADP [cytosol] + H+ [cytosol] + Phosphate [cytosol] + Cu2+ [cytosol] | several | - | - | -
Copper (Cu+2) ABC transporter (periplasm) | ATP [cytosol] + H2O [cytosol] + Cu2+ [cytosol] -> ADP [cytosol] + H+ [cytosol] + Phosphate [cytosol] + Cu2+ [thylakoid lumen] | several | 3.6.3, 3.6.3.4 | - | -
Active co2 transporter facilitator (tilacoide) | 3 H+ [cytosol] + H2O [cytosol] + Nicotinamide adenine dinucleotide phosphate - reduced [cytosol] + Plastoquinone [thylakoid lumen] + CO2 [periplasm] -> Nicotinamide adenine dinucleotide phosphate [cytosol] + Bicarbonate [cytosol] + 3 H+ [thylakoid lumen] + Plastoquinol [thylakoid lumen] | several | - | - | -
succinate transport via diffusion (periplasm to cytosol) | H+ [periplasm] + Succinate [periplasm] <-> H+ [cytosol] + Succinate [cytosol] | several | - | - | -
SUCD2pp | Plastoquinone [periplasm] + FADH2 [extracellular space] -> Plastoquinol [periplasm] + Flavin adenine dinucleotide oxidized [cytosol] | several | - | - | -
glycine transport via ABC system | ATP [cytosol] + H2O [cytosol] + Glycine [periplasm] -> ADP [cytosol] + H+ [cytosol] + Phosphate [cytosol] + Glycine [cytosol] | several | - | - | -
Glucosylglycerol transport via diffusion (extracellular to periplasm) | 2-(beta-D-Glucosyl)-sn-glycerol [extracellular space] <-> 2-(beta-D-Glucosyl)-sn-glycerol [periplasm] | several | - | - | -
Glucosylglycerol ABC transporter (periplasm) | ATP [cytosol] + H2O [cytosol] + 2-(beta-D-Glucosyl)-sn-glycerol [periplasm] -> ADP [cytosol] + H+ [cytosol] + Phosphate [cytosol] + 2-(beta-D-Glucosyl)-sn-glycerol [cytosol] | several | - | - | -
pyruvate transport via diffusion (periplasm to cytosol) | H+ [periplasm] + Citrate [periplasm] <-> H+ [cytosol] + Citrate [cytosol] | several | - | - | -
SUCD2u | Plastoquinone [thylakoid lumen] + FADH2 [extracellular space] -> Plastoquinol [thylakoid lumen] + Flavin adenine dinucleotide oxidized [cytosol] | several | - | - | -
Ni (Ni+2) transport via diffusion (extracellular to periplasm) | nickel [extracellular space] <-> nickel [periplasm] | several | - | - | -
Nickle (Ni+2) ABC transporter (periplasm) | ATP [cytosol] + H2O [cytosol] + nickel [periplasm] -> ADP [cytosol] + H+ [cytosol] + Phosphate [cytosol] + nickel [cytosol] | several | - | - | -
L-serine transport via ABC system (periplasm) | ATP [cytosol] + H2O [cytosol] + L-Serine [periplasm] -> ADP [cytosol] + H+ [cytosol] + Phosphate [cytosol] + L-Serine [cytosol] | several | - | - | -
NDH2_pp | H+ [cytosol] + Nicotinamide adenine dinucleotide - reduced [cytosol] + Plastoquinone [periplasm] -> Nicotinamide adenine dinucleotide [cytosol] + Plastoquinol [periplasm] | several | - | - | -
Malate transport via diffusion (periplasm to cytosol) | H+ [periplasm] + L-Malate [periplasm] <-> H+ [cytosol] + L-Malate [cytosol] | several | - | - | -
Potasium transport via diffusion (extracellular to periplasm) | potassium [extracellular space] <-> potassium [periplasm] | several | - | - | -
Potasium ireversible transport (periplasm) | H+ [periplasm] + potassium [periplasm] -> H+ [cytosol] + potassium [cytosol] | several | - | - | -
TRAP system glutamate simport (periplasm) | H+ [periplasm] + L-Glutamate [periplasm] -> H+ [cytosol] + L-Glutamate [cytosol] | several | - | - | -
fumarate transport via diffusion (periplasm to cytosol) | H+ [periplasm] + Fumarate [periplasm] <-> H+ [cytosol] + Fumarate [cytosol] | several | - | - | -
Active co2 transporter facilitator (periplasm) | 3 H+ [cytosol] + H2O [cytosol] + Nicotinamide adenine dinucleotide phosphate - reduced [cytosol] + Plastoquinone [periplasm] + CO2 [periplasm] -> Nicotinamide adenine dinucleotide phosphate [cytosol] + Bicarbonate [cytosol] + 3 H+ [periplasm] + Plastoquinol [periplasm] | several | - | - | -
O2 transport (diffusion), pp | O2 [periplasm] <-> O2 [cytosol] | several | - | - | -
BiomassPept | Peptidoglycan subunit of Synechocystis sp. PCC8603 [periplasm] + 0.83 ATP [cytosol] + 0.83 H2O [cytosol] -> 0.83 ADP [cytosol] + 0.83 Phosphate [cytosol] + 0.83 H+ [cytosol] + Biomass Peptidoglycan [periplasm] | several | - | - | -
23DBtex | butane-2,3-diol [extracellular space] <-> butane-2,3-diol [periplasm] | several | - | - | -
23DBtpp | butane-2,3-diol [periplasm] <-> butane-2,3-diol [cytosol] | several | - | - | -
iron (III) transport via ABC system | ATP [cytosol] + H2O [cytosol] + Fe3+ [periplasm] -> ADP [cytosol] + H+ [cytosol] + Phosphate [cytosol] + Fe3+ [cytosol] | several | 3.6.3.30 | - | -